Fructose and mannose metabolism in Thaumasiovibrio subtropicus
Subsystem of 1891207.3 (emmamglass/ProbioticsAndWomensHealth), a genome-scale metabolic model of Thaumasiovibrio subtropicus. It holds 13 reactions and 19 genes.
The model file names no subsystems; reactions are grouped by the subsystem or pathway that their identifiers have in BiGG, VMH, KEGG or MetaCyc, so a group may be only a fragment of its pathway.
Gene identifiers with a prefix, such as bpr:GBP346_A0797, appear to be sequence matches in KEGG and can belong to other species.

1. D-Sorbitol:(acceptor) 1-oxidoreductase (rxn02092_c), EC 1.1.99.21
   Sorbitol + FAD ⇌ L-Sorbose + FADH2  (cytosol)
   Genes: bpr:GBP346_A0797

2. D-Allose-6-Phosphate Aldose-Ketose-Isomerase (rxn08113_c), EC 5.3.1.-
   D-Allose 6-phosphate ⇌ Allulose 6-phosphate  (cytosol)
   Genes: xhy:FZ025_07835

3. Mannose-1-Phosphate Guanylyltransferase (rxn33633_c), EC 2.7.7.13
   D-Mannose1-phosphate + GTP → PPi + GDP-mannose  (cytosol)
   Genes: bbw:BDW_10800

4. Protein-N(pai)-phosphohistidine:sugar N(pai)-phosphotransferase (rxn15351_c), EC 2.7.1.69
   beta-D-Mannose + Protein N-pros-phosphohistidine ⇌ D-mannose-6-phosphate + Protein histidine  (cytosol)
   Genes: lpq:AF91_15385

5. D-mannose-6-phosphate aldose-ketose-isomerase (rxn32684_c), EC 5.3.1.8
   D-mannose-6-phosphate ⇌ 6-O-phosphonato-beta-D-fructofuranose  (cytosol)
   Genes: bbw:BDW_10800 or pgb:H744_1c1401 or pgb:H744_1c0175

6. ATP:D-fructose 6-phosphotransferase (rxn32658_c), EC 2.7.1.1, 2.7.1.4
   ATP + D-Fructose ⇌ ADP + H+ + 6-O-phosphonato-beta-D-fructofuranose  (cytosol)
   Genes: ppr:PBPRB1155

7. D-Mannose 6-phosphate 1,6-phosphomutase (rxn32754_c), EC 5.4.2.8
   D-Mannose1-phosphate ⇌ D-mannose-6-phosphate  (cytosol)
   Genes: vna:PN96_22645

8. Protein-N(pai)-phosphohistidine:sugar N(pai)-phosphotransferase (rxn06348_c), EC 2.7.1.69
   D-Fructose + Protein N-pros-phosphohistidine ⇌ D-fructose-1-phosphate + Protein histidine  (cytosol)
   Genes: hoh:Hoch_6047 or tto:Thethe_01704 or pgb:H744_1c0174 or ppr:PBPRA2719 or mcol:MCOLE_v1c01980

9. D-Fructose 1-phosphate D-glyceraldehyde-3-phosphate-lyase (rxn38459_c), EC 4.1.2.13
   D-fructose-1-phosphate ⇌ D-Glyceraldehyde + Glycerone-phosphate  (cytosol)
   Genes: pgb:H744_2c0786

10. Fructose-1-Phosphate Kinase (rxn30019_c), EC 2.7.1.56
   ATP + D-fructose-1-phosphate ⇌ ADP + H+ + D-fructose-1,6-bisphosphate  (cytosol)
   Genes: vga:BSQ33_18040

11. Protein-N(pai)-phosphohistidine:sugar N(pai)-phosphotransferase (rxn06224_c), EC 2.7.1.69
   D-Mannitol + Protein N-pros-phosphohistidine ⇌ 1-O-phosphonato-D-mannitol + Protein histidine  (cytosol)
   Genes: dat:HRM2_08670

12. D-Mannitol:NAD+ 2-oxidoreductase (rxn00629_c), EC 1.1.1.11, 1.1.1.124, 1.1.1.138
   D-Mannitol + NAD ⇌ NADH + H+ + D-Fructose  (cytosol)
   Genes: vni:VIBNI_A1685 or psts:E05_23030

13. L-Rhamnonate hydro-lyase (rxn02676_c), EC 4.2.1.90
   L-Rhamnonate → 2-Dehydro-3-deoxy-L-rhamnonate + H2O  (cytosol)
   Genes: vni:VIBNI_A2748